Pentose and glucuronate interconversions in an organism or community that the file does not name
Subsystem of 645463.109.PATRIC.KEGGprot.bhi (csbl/cdifficile_diet_interactions), a genome-scale metabolic model of an organism or community that the file does not name. It holds 8 reactions and 17 genes.
The model file names no subsystems; reactions are grouped by the subsystem or pathway that their identifiers have in BiGG, VMH, KEGG or MetaCyc, so a group may be only a fragment of its pathway.
Gene identifiers with a prefix, such as cdf:CD630_34880, appear to be sequence matches in KEGG and can belong to other species.

- UTP + Glucose-1-phosphate <=> UDP-glucose + PPi in the cytosol. GALU (EC 2.7.7.9), encoded by cdf:CD630_34880 or cdc:CD196_2556.
- 2-Dehydro-3-deoxy-D-xylonate <=> Glycolaldehyde + Pyruvate in the cytosol. 2-Dehydro-3-Deoxy-D-Pentonate Glycolaldehyde-Lyase (Pyruvate-Forming) (EC 4.1.2.28), encoded by lrs:PX52LOC_00995 or cdc:CD196_2789.
- L-ribulose-5-phosphate <=> D-Xylulose5-phosphate in the cytosol. L-ribulose-5-phosphate 4-epimerase (EC 5.1.3.4), encoded by cdc:CD196_0046 or cdc:CD196_2133.
- D-Lyxulose + ATP <=> D-Xylulose5-phosphate + ADP + H+ in the cytosol. Xylulokinase (EC 2.7.1.17), encoded by cdc:CD196_2852.
- D-Altronate => 2-keto-3-deoxygluconate + H2O in the cytosol. D-Altronate Hydro-Lyase (2-Dehydro-3-Deoxy-D-Gluconate-Forming) (EC 4.2.1.7), encoded by cdc:CD196_2792 or cdf:CD630_28710 or cdc:CD196_2721 or cdf:CD630_30020.
- 2,5-Dioxopentanoate + H2O + NADP <=> NADPH + 2-Oxoglutarate + 2 H+ in the cytosol. 2,5-dioxopentanoate:NADP+ 5-oxidoreductase (EC 1.2.1.26, 1.2.1.3), encoded by cdc:CD196_2070.
- alpha-D-Xylose <=> D-Lyxulose in the cytosol. D-xylose aldose-ketose-isomerase (EC 5.3.1.5), encoded by cdc:CD196_2851.
- Xylitol + NAD <=> NADH + H+ + D-Lyxulose in the cytosol. 2,3-cis-polyol(DPN) dehydrogenase (C3-5) (EC 1.1.1.9), encoded by cdc:CD196_2166 or cdc:CD196_0447 or cdc:CD196_2167 or cdc:CD196_2134.